ROS detoxification in Staphylococcus aureus subsp aureus USA300 FPR3757
Subsystem of AGORA2 Staphylococcus aureus subsp aureus USA300 FPR3757, a genome-scale metabolic model of Staphylococcus aureus subsp aureus USA300 FPR3757, version 2.01. It holds 3 reactions and 8 genes.

1. Superoxide Dismutase (SPODM), EC 1.15.1.1
   2 H+ + 2 superoxide → Hydrogen peroxide + O2  (cytosol)
   Genes: (g.1556.peg.466 or g.1556.peg.642) or (g.1556.peg.466 or g.1556.peg.642)

2. hydrogen peroxide reductase (thioredoxin) (THIORDXi), EC 1.11.1.7
   Hydrogen peroxide + Reduced thioredoxin → 2 H2O + Oxidized thioredoxin  (cytosol)
   Genes: g.1556.peg.1002 or g.1556.peg.2068 or g.1556.peg.142 or g.1556.peg.2153 or g.1556.peg.1662

3. Hydrogen-Peroxide:Hydrogen-Peroxide Oxidoreductase Ec:1.11.1.6 (r0010)
   2 Hydrogen peroxide → 2 H2O + O2  (cytosol)
   Genes: g.1556.peg.606 or g.1556.peg.606